Pseudomonas putida KT2440 merged with RP_model_1_4 (brsynth/rptools): seed:Glycolysis and Gluconeogenesis/Glucose to Phosphoenolpyruvate
Organism: Pseudomonas putida KT2440
9 reactions and 10 genes.

1. R435A649E, EC 5.4.2.1, 5.4.2.11, 5.4.2.12
   3-phospho-D-glycerate <=> 2-phospho-D-glycerate  (cytoplasm)
   Genes: GPMI_PSEPK

2. RD3DAA704, EC 4.2.1.11
   2-phospho-D-glycerate <=> H2O + phosphoenolpyruvate  (cytoplasm)
   Genes: ENO_PSEPK

3. RC978DBA, EC 2.7.1.40
   H(+) + ADP + phosphoenolpyruvate => pyruvate + ATP  (cytoplasm)
   Genes: Q88EZ9_PSEPK or Q88N54_PSEPK

4. R269FD9C3, EC 2.7.9.2
   H2O + pyruvate + ATP => 2 H(+) + AMP + phosphoenolpyruvate + phosphate  (cytoplasm)
   Genes: Q88L53_PSEPK

5. R63B5848B, EC 2.7.1.1, 2.7.1.2
   ATP + D-glucose => H(+) + D-glucopyranose 6-phosphate + ADP  (cytoplasm)
   Genes: Q88P42_PSEPK

6. RAFECFB27, EC 4.1.2.13
   D-fructose 1,6-bisphosphate <=> D-glyceraldehyde 3-phosphate + dihydroxyacetone phosphate  (cytoplasm)
   Genes: Q88D67_PSEPK

7. R95BAE1CE, EC 1.2.1.12, 1.2.1.59
   H(+) + NADH + 3-phospho-D-glyceroyl phosphate <=> D-glyceraldehyde 3-phosphate + NAD(+) + phosphate  (cytoplasm)
   Genes: Q88P44_PSEPK

8. R9FED80B1, EC 5.3.1.1
   D-glyceraldehyde 3-phosphate <=> dihydroxyacetone phosphate  (cytoplasm)
   Genes: TPIS_PSEPK

9. RFDE90BF1, EC 2.7.2.3
   3-phospho-D-glycerate + ATP <=> 3-phospho-D-glyceroyl phosphate + ADP  (cytoplasm)
   Genes: PGK_PSEPK

Genes: Q88L53_PSEPK, GPMI_PSEPK, Q88P42_PSEPK, Q88P44_PSEPK, TPIS_PSEPK, Q88D67_PSEPK, Q88EZ9_PSEPK, Q88N54_PSEPK, ENO_PSEPK, PGK_PSEPK